Bile acid metabolism in Bifidobacterium breve DSM 20213 = JCM 1192
Subsystem of Bifidobacterium breve DSM 20213 (Lishijiagg/GEM_for_AI_training), a genome-scale metabolic model of Bifidobacterium breve DSM 20213 = JCM 1192. It holds 9 reactions and 3 genes.
The model file names no subsystems; reactions are grouped by the subsystem or pathway that their identifiers have in BiGG, VMH, KEGG or MetaCyc, so a group may be only a fragment of its pathway.

1. Glycochenodeoxycholate hydrolysis by bile salt hydrolase (EC 3.5.1.24)
   Water + Chenodeoxycholic acid glycine conjugate -> Glycine + Chenodeoxycholate  (extracellular)
   Genes: 518634.7.996.peg

2. Glycocholate hydrolysis by bile salt hydrolase (EC 3.5.1.24)
   Water + Glycocholate -> Glycine + Cholate  (extracellular)
   Genes: 518634.7.996.peg

3. Taurochenodeoxycholate hydrolysis by bile salt hydrolase (EC 3.5.1.24, EC 3.5.1.74)
   Water + Taurochenodeoxycholate -> Taurine + Chenodeoxycholate  (extracellular)
   Genes: 518634.7.996.peg

4. Taurocholate hydrolysis by bile salt hydrolase (EC 3.5.1.24)
   Water + Taurocholic acid -> Taurine + Cholate  (extracellular)
   Genes: 518634.7.996.peg

5. 7alpha,12alpha-dihydroxy-3-oxochol-4-enoate hydro-lyase
   7alpha,12alpha-Dihydroxy-3-oxochol-4-enoate <-> Water + 12alpha-Hydroxy-3-oxochola-4,6-dienoate  (cytosol)
   Genes: eno

6. Rxn03289
   24(R),25(R)-varanoyl-CoA + Nicotinamide adenine dinucleotide <-> 24-oxo-25(R)-trihydroxycoprostanoyl-CoA + Proton + Nicotinamide adenine dinucleotide - reduced  (cytosol)
   Genes: BBBR_RS02860

7. Glycodeoxycholate hydrolysis by bile salt hydrolase (EC 3.5.1.24)
   Water + Glycodeoxycholic Acid -> Glycine + Deoxycholic acid  (extracellular)

8. Taurodeoxycholate hydrolysis by bile salt hydrolase (EC 3.5.1.24)
   Water + Taurodeoxycholate -> Deoxycholic acid + Taurine  (extracellular)

9. Taurolithocholate hydrolysis by bile salt hydrolase (EC 3.5.1.24)
   Taurolithocholate + Water -> Lithocholate + Taurine  (extracellular)

Genes: 518634.7.996.peg, eno, BBBR_RS02860